putrescine degradation III in an organism or community that the file does not name
Subsystem of filtered-Reactions.tbl (DriesClose/Validation-PaRMMoSaHN), a genome-scale metabolic model of an organism or community that the file does not name. It holds 43 reactions and 2 genes.

1. 2,5-dioxopentanoate:NADP+ 5-oxidoreductase (rxn00196_c0), EC 1.2.1.3, 1.1.1.70
   H2O + NADP + 2,5-Dioxopentanoate <-> 2 H+ + 2-Oxoglutarate + NADPH  (cytosol)
   Genes: EGBHEG_12345

2. Acetaldehyde:NAD+ oxidoreductase (rxn00506_c0), EC 1.2.1.3, 1.1.1.70
   H2O + NAD + Acetaldehyde -> 2 H+ + NADH + Acetate  (cytosol)
   Genes: EGBHEG_12345

3. 3-aminopropanal:NAD+ oxidoreductase (rxn00653_c0), EC 1.2.1.3, 1.1.1.70
   2 H+ + NADH + beta-Alanine <-> H2O + NAD + 3-Aminopropanal  (cytosol)
   Genes: EGBHEG_12345

4. D-Glyceraldehyde:NAD+ oxidoreductase (rxn01286_c0), EC 1.2.1.3, 1.1.1.70
   H2O + NAD + D-Glyceraldehyde -> 2 H+ + NADH + Glycerate  (cytosol)
   Genes: EGBHEG_12345

5. 4-Aminobutyraldehyde:NAD+ oxidoreductase (rxn01459_c0), EC 1.2.1.3, 1.1.1.70
   H2O + NADP + 4-Aminobutanal -> 2 H+ + NADPH + GABA  (cytosol)
   Genes: EGBHEG_12345

6. Tryptamine:oxygen oxidoreductase(deaminating)(flavin-containing) (rxn01564_c0), EC 1.4.3.4, 1.4.3.9
   H2O + O2 + Tryptamine -> H2O2 + NH3 + Indoleacetaldehyde  (cytosol)
   Genes: EGBHEG_07350

7. Indole-3-acetaldehyde:NAD+ oxidoreductase (rxn01937_c0), EC 1.2.1.3, 1.1.1.70
   H2O + NAD + Indoleacetaldehyde <-> 2 H+ + NADH + Indoleacetate  (cytosol)
   Genes: EGBHEG_12345

8. Tyramine:oxygen oxidoreductase(deaminating)(flavin-containing) (rxn01715_c0), EC 1.4.3.4, 1.4.3.9
   H2O + O2 + Tyramine -> H2O2 + NH3 + 4-Hydroxyphenylacetaldehyde  (cytosol)
   Genes: EGBHEG_07350

9. Aminoacetone:oxygen oxidoreductase(deaminating)(flavin-containing) (rxn01833_c0), EC 1.4.3.4, 1.4.3.9
   H2O + O2 + Aminoacetone -> H2O2 + NH3 + 2-Oxopropanal  (cytosol)
   Genes: EGBHEG_07350

10. ALDEHYDE DEHYDROGENASE (rxn38862_c0), EC 1.2.1.3, 1.1.1.70
   H2O + NAD + 2-Oxopropanal -> 2 H+ + Pyruvate + NADH  (cytosol)
   Genes: EGBHEG_12345

11. 4-[(1R)-2-Amino-1-hydroxyethyl]-1,2-benzenediol:oxygen oxidoreductase(deaminating)(flavin-containing) (rxn01836_c0), EC 1.4.3.4, 1.4.3.9
   H2O + O2 + Arterenol -> H2O2 + NH3 + 3,4-Dihydroxymandelaldehyde  (cytosol)
   Genes: EGBHEG_07350

12. 3,4-Dihydroxymandelaldehyde:NAD+ oxidoreductase (rxn03335_c0), EC 1.2.1.3, 1.1.1.70
   H2O + NAD + 3,4-Dihydroxymandelaldehyde <-> 2 H+ + NADH + Dihydroxymandelic acid  (cytosol)
   Genes: EGBHEG_12345

13. 4-aminobutanal:NAD+ 1-oxidoreductase (rxn01851_c0), EC 1.2.1.3, 1.1.1.70
   H2O + NAD + 4-Aminobutanal -> 2 H+ + NADH + GABA  (cytosol)
   Genes: EGBHEG_12345

14. Phenethylamine:oxygen oxidoreductase (deaminating) (rxn01903_c0), EC 1.4.3.4, 1.4.3.9
   H2O + O2 + Phenethylamine -> H2O2 + NH3 + alpha-Tolualdehyde  (cytosol)
   Genes: EGBHEG_07350

15. 5-Hydroxytryptamine:oxygen oxidoreductase(deaminating)(flavin-containing) (rxn02081_c0), EC 1.4.3.4, 1.4.3.9
   H2O + O2 + Serotonin -> H2O2 + NH3 + 5-Hydroxyindoleacetaldehyde  (cytosol)
   Genes: EGBHEG_07350

16. 5-Hydroxyindoleacetaldehyde:NAD+ oxidoreductase (rxn03354_c0), EC 1.2.1.3, 1.1.1.70
   H2O + NAD + 5-Hydroxyindoleacetaldehyde <-> 2 H+ + NADH + 5-Hydroxyindoleacetate  (cytosol)
   Genes: EGBHEG_12345

17. 4-[(1R)-1-Hydroxy-2-(methylamino)ethyl]-1,2-benzenediol:oxygen oxidoreductase(deaminating)(flavin-containing) (rxn02087_c0), EC 1.4.3.4, 1.4.3.9
   H2O + O2 + L-Adrenaline -> H2O2 + 3,4-Dihydroxymandelaldehyde + Methanamine  (cytosol)
   Genes: EGBHEG_07350

18. 2-Propyn-1-al:NAD+ oxidoreductase (rxn02106_c0), EC 1.2.1.3, 1.1.1.70
   H2O + NAD + 2-Propyn-1-al <-> 2 H+ + NADH + Propynoate  (cytosol)
   Genes: EGBHEG_12345

19. D-Glucuronolactone:NAD+ oxidoreductase (rxn02122_c0), EC 1.2.1.3, 1.1.1.70
   2 H2O + NAD + Glucurone -> 3 H+ + NADH + D-Glucarate  (cytosol)
   Genes: EGBHEG_12345

20. 4-Trimethylammoniobutanal:NAD+ 1-oxidoreductase (rxn02350_c0), EC 1.2.1.3, 1.1.1.70
   H2O + NAD + 4-Trimethylammoniobutanal <-> 2 H+ + NADH + gamma-butyrobetaine  (cytosol)
   Genes: EGBHEG_12345

21. (S)-Methylmalonate semialdehyde:NAD+ oxidoreductase (rxn02729_c0), EC 1.2.1.3, 1.1.1.70
   H2O + NAD + 3-Oxo-2-methylpropanoate <-> 2 H+ + NADH + Methylmalonate  (cytosol)
   Genes: EGBHEG_12345

22. N-Acetylputrescine:oxygen oxidoreductase(deaminating)(flavin-containing) (rxn02826_c0), EC 1.4.3.4, 1.4.3.9
   H2O + O2 + N-Acetylputrescine -> H2O2 + NH3 + N4-Acetylaminobutanal  (cytosol)
   Genes: EGBHEG_07350

23. N4-Acetylaminobutanal:NAD+ oxidoreductase (rxn03423_c0), EC 1.2.1.3, 1.1.1.70
   H2O + NAD + N4-Acetylaminobutanal <-> 2 H+ + NADH + 4-Acetamidobutanoate  (cytosol)
   Genes: EGBHEG_12345

24. Imidazole acetaldehyde:NAD+ oxidoreductase (rxn02853_c0), EC 1.2.1.3, 1.1.1.70
   H2O + NAD + Imidazole acetaldehyde <-> 2 H+ + NADH + 4-Imidazoleacetate  (cytosol)
   Genes: EGBHEG_12345

25. 4-(2-Aminoethyl)-1,2-benzenediol:oxygen oxidoreductase(deaminating)(flavin-containing) (rxn02993_c0), EC 1.4.3.4, 1.4.3.9
   H2O + O2 + Dopamine -> H2O2 + NH3 + Protocatechuatealdehyde  (cytosol)
   Genes: EGBHEG_07350

26. 3,4-Dihydroxyphenylacetaldehyde:NAD+ oxidoreductase (rxn02364_c0), EC 1.2.1.3, 1.1.1.70
   H2O + NAD + Protocatechuatealdehyde <-> 2 H+ + NADH + Homoprotocatechuate  (cytosol)
   Genes: EGBHEG_12345

27. 3alpha,7alpha-Dihydroxy-5beta-cholestan-26-al:NAD+ oxidoreductase (rxn03106_c0), EC 1.2.1.3, 1.1.1.70
   H2O + NAD + 3alpha,7alpha-Dihydroxy-5beta-cholestan-26-al <-> 2 H+ + NADH + 3alpha,7alpha-Dihydroxy-5beta-cholestanate  (cytosol)
   Genes: EGBHEG_12345

28. N-Methylhistamine:oxygen oxidoreductase (deaminating) (copper-containing) (rxn03195_c0), EC 1.4.3.4, 1.4.3.9
   H2O + O2 + 3-Methylhistamine -> H2O2 + NH3 + Methylimidazoleacetaldehyde  (cytosol)
   Genes: EGBHEG_07350

29. 3-Methoxytyramine:oxygen oxidoreductase (deaminating) (copper-containing) (rxn03342_c0), EC 1.4.3.4, 1.4.3.9
   H2O + O2 + 3-Methoxytyramine -> H2O2 + NH3 + 3-Methoxy-4-hydroxyphenylacetaldehyde  (cytosol)
   Genes: EGBHEG_07350

30. L-Normetanephrine:oxygen oxidoreductase (deaminating) (copper-containing) (rxn03345_c0), EC 1.4.3.4, 1.4.3.9
   H2O + O2 + L-Normetanephrine -> H2O2 + NH3 + 3-Methoxy-4-hydroxyphenylglycolaldehyde  (cytosol)
   Genes: EGBHEG_07350

31. 3-Methoxy-4-hydroxyphenylglycolaldehyde:NAD+ oxidoreductase (rxn03343_c0), EC 1.2.1.3, 1.1.1.70
   H2O + NAD + 3-Methoxy-4-hydroxyphenylglycolaldehyde <-> 2 H+ + NADH + Vanillylmandelic acid  (cytosol)
   Genes: EGBHEG_12345

32. L-Metanephrine:oxygen oxidoreductase (deaminating) (flavin-containing) (rxn03346_c0), EC 1.4.3.4, 1.4.3.9
   H2O + O2 + L-Metanephrine -> H2O2 + Methanamine + 3-Methoxy-4-hydroxyphenylglycolaldehyde  (cytosol)
   Genes: EGBHEG_07350

33. 3-Hydroxykynurenamine:oxygen oxidoreductase(deaminating)(flavin-containing) (rxn03358_c0), EC 1.4.3.4, 1.4.3.9
   O2 + 3-Hydroxykynurenamine -> H2O2 + NH3 + Quinoline-4,8-diol  (cytosol)
   Genes: EGBHEG_07350

34. 5-Hydroxykynurenamine:oxygen oxidoreductase(deaminating)(flavin-containing) (rxn03359_c0), EC 1.4.3.4, 1.4.3.9
   O2 + 5-Hydroxykynurenamine -> H2O2 + NH3 + Quinoline-4,6-diol  (cytosol)
   Genes: EGBHEG_07350

35. Chloroacetaldehyde:NAD+ oxidoreductase (rxn03598_c0), EC 1.2.1.3, 1.1.1.70
   H2O + NAD + 2-Chloroethanal <-> 2 H+ + NADH + Chloroacetic acid  (cytosol)
   Genes: EGBHEG_12345

36. Aldehyde:NAD+ oxidoreductase (rxn04234_c0), EC 1.2.1.3, 1.1.1.70
   H2O + NAD + Perillaldehyde <-> 2 H+ + NADH + Perillic acid  (cytosol)
   Genes: EGBHEG_12345

37. 1-octanal dehydrogenase (NAD+) (rxn09975_c0), EC 1.2.1.3, 1.1.1.70
   H2O + NAD + octanal <-> 2 H+ + NADH + octanoate  (cytosol)
   Genes: EGBHEG_12345

38. fatty aldehyde dehydrogenase (rxn19124_c0), EC 1.2.1.3, 1.1.1.70
   H2O + NAD + 1-Octanal <-> 2 H+ + NADH + octanoate  (cytosol)
   Genes: EGBHEG_12345

39. didemethylcitalopram:oxygen oxidoreductase(deaminating)(flavin-containing) (rxn11875_c0), EC 1.4.3.4, 1.4.3.9
   H2O + O2 + Didemethylcitalopram -> H2O2 + NH3 + Citalopram aldehyde  (cytosol)
   Genes: EGBHEG_07350

40. Citalopram:oxygen oxidoreductase(deaminating)(flavin-containing) (rxn12038_c0), EC 1.4.3.4, 1.4.3.9
   H2O + O2 + Citalopram -> H2O2 + Citalopram aldehyde + (CH3)2NH  (cytosol)
   Genes: EGBHEG_07350

41. Demethylcitalopram:oxygen oxidoreductase(deaminating)(flavin-containing) (rxn12039_c0), EC 1.4.3.4, 1.4.3.9
   H2O + O2 + Demethylcitalopram -> H2O2 + Methanamine + Citalopram aldehyde  (cytosol)
   Genes: EGBHEG_07350

42. aldehyde dehydrogenase, putative / antiquitin, putative (rxn31363_c0), EC 1.2.1.3, 1.1.1.70
   H2O + NADP + Acetaldehyde -> 2 H+ + NADPH + Acetate  (cytosol)
   Genes: EGBHEG_12345

43. 3-Butyn-1-al:NAD+ oxidoreductase (rxn33160_c0), EC 1.2.1.3, 1.1.1.70
   H2O + NAD + 3-Butyn-1-al <-> 2 H+ + NADH + 3-Butynoate  (cytosol)
   Genes: EGBHEG_12345

Genes: EGBHEG_12345, EGBHEG_07350